One subsystem of AGORA2 Escherichia coli 174750, a genome-scale metabolic model of Escherichia coli 174750, version 2.01: 6 reactions and 21 genes.

1. GTP:alpha-D-glucose-1-phosphate guanylyltransferase
   D-Glucose 1-phosphate + GTP + H+ => GDP-glucose + Diphosphate  (cytosol)
   Genes: WP_000030755.1 or EC174750_RS07400 or EC174750_RS17620 or WP_000011603.1

2. CDP-3,6-dideoxy-D-glucose 2-epimerase
   CDP-3,6-dideoxy-D-glucose <=> CDP-3,6-dideoxy-D-mannose  (cytosol)
   Genes: WP_000866670.1 or EC174750_RS22120 or EC174750_RS03190 or WP_024166841.1

3. ADP:glucose-1-phosphate adenylyltransferase
   ADP + D-Glucose 1-phosphate + H+ <=> ADP alpha-D-glucoside(2-) + phosphate  (cytosol)
   Genes: WP_001090361.1

4. Glucose-1-Phosphate Thymidylyltransferase, EC 2.7.7.24
   dTTP + D-Glucose 1-phosphate + H+ => dTDP-glucose(2-) + Diphosphate  (cytosol)
   Genes: EC174750_RS20310 or EC174750_RS24120 or WP_004016728.1 or EC174750_RS03175 or WP_001742970.1 or EC174750_RS12450

5. DTDPglucose 4, 6-Dehydratase, EC 4.2.1.46
   dTDP-glucose(2-) => dTDP-4-dehydro-6-deoxy-alpha-D-glucose(2-) + H2O  (cytosol)
   Genes: WP_004016732.1 or WP_004019172.1 or EC174750_RS12440 or EC174750_RS03180

6. ATP:D-ribose-5-phosphate 1-phosphotransferase
   ATP + alpha-D-Ribose 5-phosphate <=> ADP + H+ + D-Ribose 1,5-bisphosphate  (cytosol)
   Genes: WP_000068079.1 or EC174750_RS16180

Subsystem: Nucleotide sugar metabolism